Metabolic pathways - Staphylococcus aureus subsp. aureus Z172 (MRSA/VISA) (part 2 of 6)
KEGG pathway sauz01100
Organism: Staphylococcus aureus subsp. aureus Z172 (MRSA/VISA) (Prokaryotes > Bacteria > Bacilli > Staphylococcus)
The steps and any description are KEGG's general ones. This genome's genes are matched to them by orthology.

Riboflavin biosynthesis, plants and bacteria, GTP => riboflavin/FMN/FAD (module M00125, complete in this genome):
(7) 6,7-Dimethyl-8-(D-ribityl)lumazine <=> Riboflavin. 2 6,7-Dimethyl-8-(D-ribityl)lumazine <=> Riboflavin + 5-Amino-6-(1-D-ribitylamino)uracil (R00066, EC 2.5.1.9). Catalysed by riboflavin synthase: ribE (SAZ172_1783).
(8) Riboflavin <=> FMN. ATP + Riboflavin <=> ADP + FMN (R00549, EC 2.7.1.26). Catalysed by riboflavin kinase / FMN adenylyltransferase: SAZ172_1276.
(9) FMN <=> FAD. ATP + FMN <=> Diphosphate + FAD (R00161, EC 2.7.7.2). Catalysed by riboflavin kinase / FMN adenylyltransferase: SAZ172_1276.

Gluconeogenesis, oxaloacetate => fructose-6P (module M00003, complete in this genome):
(1) Oxaloacetate <=> Phosphoenolpyruvate. ATP + Oxaloacetate <=> ADP + Phosphoenolpyruvate + CO2 (R00341, EC 4.1.1.49). Catalysed by phosphoenolpyruvate carboxykinase (ATP): pckA (SAZ172_1802).
(2) Phosphoenolpyruvate <=> 2-Phospho-D-glycerate. Reaction R00658 (eno), as in step 9 of module M00001.
(3) 2-Phospho-D-glycerate <=> 3-Phospho-D-glycerate. Reaction R01518 (SAZ172_0378, SAZ172_2520, pgm), as in step 8 of module M00001.
(4) 3-Phospho-D-glycerate <=> 3-Phospho-D-glyceroyl phosphate. Reaction R01512 (pgk), as in step 7 of module M00001.
(5) 3-Phospho-D-glyceroyl phosphate <=> D-Glyceraldehyde 3-phosphate. Reaction R01061 (gap1, gap2), as in step 6 of module M00001. Alternatively: Reaction R01063 (gap2), as in step 6 of module M00001.
(6) D-Glyceraldehyde 3-phosphate <=> Glycerone phosphate. Reaction R01015 (tpiA), as in step 5 of module M00001.
(7) Glycerone phosphate + D-Glyceraldehyde 3-phosphate <=> D-Fructose 1,6-bisphosphate. Reaction R01068 (fda, SAZ172_2229), as in step 4 of module M00001.
(8) D-Fructose 1,6-bisphosphate <=> D-Fructose 6-phosphate. D-Fructose 1,6-bisphosphate + H2O <=> D-Fructose 6-phosphate + Orthophosphate (R00762, EC 3.1.3.11). Catalysed by fructose-1,6-bisphosphatase III: fbp (SAZ172_2614).

Menaquinone biosynthesis, chorismate (+ polyprenyl-PP) => menaquinol (module M00116, complete in this genome):
(1) Chorismate <=> Isochorismate (R01717, EC 5.4.4.2). Catalysed by menaquinone-specific isochorismate synthase: SAZ172_0983.
(2) Isochorismate <=> 2-Succinyl-5-enolpyruvyl-6-hydroxy-3-cyclohexene-1-carboxylate. Isochorismate + 2-Oxoglutarate <=> 2-Succinyl-5-enolpyruvyl-6-hydroxy-3-cyclohexene-1-carboxylate + CO2 (R08165, EC 2.2.1.9). Catalysed by 2-succinyl-5-enolpyruvyl-6-hydroxy-3-cyclohexene-1-carboxylate synthase: SAZ172_0984.
(3) 2-Succinyl-5-enolpyruvyl-6-hydroxy-3-cyclohexene-1-carboxylate <=> (1R,6R)-6-Hydroxy-2-succinylcyclohexa-2,4-diene-1-carboxylate. 2-Succinyl-5-enolpyruvyl-6-hydroxy-3-cyclohexene-1-carboxylate <=> (1R,6R)-6-Hydroxy-2-succinylcyclohexa-2,4-diene-1-carboxylate + Pyruvate (R08166, EC 4.2.99.20). Catalysed by 2-succinyl-6-hydroxy-2,4-cyclohexadiene-1-carboxylate synthase: SAZ172_0985.
(4) (1R,6R)-6-Hydroxy-2-succinylcyclohexa-2,4-diene-1-carboxylate <=> 2-Succinylbenzoate. 2-Succinylbenzoate + H2O <=> (1R,6R)-6-Hydroxy-2-succinylcyclohexa-2,4-diene-1-carboxylate (R04031, EC 4.2.1.113). Catalysed by o-succinylbenzoate synthase: SAZ172_1807.
(5) 2-Succinylbenzoate <=> 2-Succinylbenzoyl-CoA. ATP + 2-Succinylbenzoate + CoA <=> AMP + Diphosphate + 2-Succinylbenzoyl-CoA (R04030, EC 6.2.1.26). Catalysed by o-succinylbenzoate---CoA ligase: SAZ172_1808.
(6) 2-Succinylbenzoyl-CoA <=> 1,4-Dihydroxy-2-naphthoyl-CoA. 2-Succinylbenzoyl-CoA <=> 1,4-Dihydroxy-2-naphthoyl-CoA + H2O (R07263, EC 4.1.3.36). Catalysed by naphthoate synthase: menB (SAZ172_0986).
(7) 1,4-Dihydroxy-2-naphthoyl-CoA <=> 1,4-Dihydroxy-2-naphthoate. 1,4-Dihydroxy-2-naphthoyl-CoA + H2O <=> 1,4-Dihydroxy-2-naphthoate + CoA (R07262, EC 3.1.2.28). Catalysed by 1,4-dihydroxy-2-naphthoyl-CoA hydrolase: SAZ172_0885.
(8) 1,4-Dihydroxy-2-naphthoate + all-trans-Polyprenyl diphosphate <=> Demethylmenaquinol. all-trans-Polyprenyl diphosphate + 1,4-Dihydroxy-2-naphthoate <=> Demethylmenaquinol + Diphosphate + CO2 (R10757, EC 2.5.1.74). Catalysed by 1,4-dihydroxy-2-naphthoate polyprenyltransferase: SAZ172_0982.
(9) Demethylmenaquinol <=> Menaquinol. Demethylmenaquinol + S-Adenosyl-L-methionine <=> Menaquinol + S-Adenosyl-L-homocysteine (R09736, EC 2.1.1.163). Catalysed by demethylmenaquinone methyltransferase / 2-methoxy-6-polyprenyl-1,4-benzoquinol methylase: menH (SAZ172_1482).

Heme biosynthesis, bacteria, glutamyl-tRNA => coproporphyrin III => heme (module M00926, complete in this genome):
(1) L-Glutamyl-tRNA(Glu) <=> (S)-4-Amino-5-oxopentanoate. L-Glutamyl-tRNA(Glu) + NADPH + H+ <=> (S)-4-Amino-5-oxopentanoate + tRNA(Glu) + NADP+ (R04109, EC 1.2.1.70). Catalysed by glutamyl-tRNA reductase: SAZ172_1684.
(2) (S)-4-Amino-5-oxopentanoate <=> 5-Aminolevulinate. 5-Aminolevulinate <=> (S)-4-Amino-5-oxopentanoate (R02272, EC 5.4.3.8). Catalysed by glutamate-1-semialdehyde 2,1-aminomutase: hemL (SAZ172_1679), SAZ172_1875.
(3) 5-Aminolevulinate <=> Porphobilinogen. 2 5-Aminolevulinate <=> Porphobilinogen + 2 H2O (R00036, EC 4.2.1.24). Catalysed by porphobilinogen synthase: SAZ172_1680.
(4) Porphobilinogen <=> Hydroxymethylbilane. 4 Porphobilinogen + H2O <=> Hydroxymethylbilane + 4 Ammonia (R00084, EC 2.5.1.61). Catalysed by hydroxymethylbilane synthase: SAZ172_1682.
(5) Hydroxymethylbilane <=> Uroporphyrinogen III. Hydroxymethylbilane <=> Uroporphyrinogen III + H2O (R03165, EC 4.2.1.75). Catalysed by uroporphyrinogen-III synthase: SAZ172_1681.
(6) Uroporphyrinogen III <=> Coproporphyrinogen III. Uroporphyrinogen III <=> Coproporphyrinogen III + 4 CO2 (R03197, EC 4.1.1.37). Catalysed by uroporphyrinogen decarboxylase: hemE (SAZ172_1845).
(7) Coproporphyrinogen III <=> Coproporphyrin III. Coproporphyrinogen III + 3 Oxygen <=> Coproporphyrin III + 3 Hydrogen peroxide (R04178, EC 1.3.3.15). Catalysed by protoporphyrinogen/coproporphyrinogen III oxidase: hemY (SAZ172_1843).
(8) Coproporphyrin III <=> Fe-coproporphyrin III. Fe-coproporphyrin III + 2 H+ <=> Coproporphyrin III + Fe2+ (R11329, EC 4.99.1.9). Catalysed by protoporphyrin/coproporphyrin ferrochelatase: hemH (SAZ172_1844).
(9) Fe-coproporphyrin III <=> Heme. Fe-coproporphyrin III + 2 Hydrogen peroxide <=> Heme + 2 CO2 + 4 H2O (R11522, EC 1.3.98.5). Catalysed by hydrogen peroxide-dependent heme synthase: SAZ172_0589.

Deoxyribonucleotide biosynthesis, ADP/GDP/CDP/UDP => dATP/dGTP/dCTP/dUTP (module M00053, complete in this genome):
(1) ADP <=> dADP. dADP + Thioredoxin disulfide + H2O <=> Thioredoxin + ADP (R02017, EC 1.17.4.1). Catalysed by ribonucleoside-diphosphate reductase alpha chain: rir1 (SAZ172_0742), SAZ172_2057; ribonucleoside-diphosphate reductase beta chain: rir2 (SAZ172_0743), SAZ172_2055.
(2) dADP <=> dATP. ATP + dADP <=> ADP + dATP (R01137, EC 2.7.4.6). Catalysed by nucleoside-diphosphate kinase: ndk (SAZ172_1480).
(3) New starting compound: GDP <=> dGDP. dGDP + Thioredoxin disulfide + H2O <=> GDP + Thioredoxin (R02019, EC 1.17.4.1). Catalysed by ribonucleoside-diphosphate reductase alpha chain: rir1, SAZ172_2057; ribonucleoside-diphosphate reductase beta chain: rir2, SAZ172_2055.
(4) dGDP <=> dGTP. ATP + dGDP <=> ADP + dGTP (R01857, EC 2.7.4.6). Catalysed by nucleoside-diphosphate kinase: ndk.
(5) New starting compound: CDP <=> dCDP. dCDP + Thioredoxin disulfide + H2O <=> Thioredoxin + CDP (R02024, EC 1.17.4.1). Catalysed by ribonucleoside-diphosphate reductase alpha chain: rir1, SAZ172_2057; ribonucleoside-diphosphate reductase beta chain: rir2, SAZ172_2055.
(6) dCDP <=> dCTP. ATP + dCDP <=> ADP + dCTP (R02326, EC 2.7.4.6). Catalysed by nucleoside-diphosphate kinase: ndk.
(7) New starting compound: UDP <=> dUDP. dUDP + Thioredoxin disulfide + H2O <=> Thioredoxin + UDP (R02018, EC 1.17.4.1). Catalysed by ribonucleoside-diphosphate reductase alpha chain: rir1, SAZ172_2057; ribonucleoside-diphosphate reductase beta chain: rir2, SAZ172_2055.
(8) dUDP <=> dUTP. ATP + dUDP <=> ADP + dUTP (R02331, EC 2.7.4.6). Catalysed by nucleoside-diphosphate kinase: ndk.

PreQ1 biosynthesis, GTP => 7-Aminomethyl-7-deazaguanine (module M00988, complete in this genome):
(1) GTP <=> Formamidopyrimidine nucleoside triphosphate. Reaction R00428 (SAZ172_0568), as in step 1 of module M00126.
(2) Formamidopyrimidine nucleoside triphosphate <=> 2,5-Diaminopyrimidine nucleoside triphosphate. Reaction R05046 (SAZ172_0568), as in step 2 of module M00126.
(3) 2,5-Diaminopyrimidine nucleoside triphosphate <=> 2,5-Diamino-6-(5'-triphosphoryl-3',4'-trihydroxy-2'-oxopentyl)-amino-4-oxopyrimidine. Reaction R05048 (SAZ172_0568), as in step 3 of module M00126.
(4) 2,5-Diamino-6-(5'-triphosphoryl-3',4'-trihydroxy-2'-oxopentyl)-amino-4-oxopyrimidine <=> 7,8-Dihydroneopterin 3'-triphosphate. Reaction R04639 (SAZ172_0568), as in step 4 of module M00126.
(5) 7,8-Dihydroneopterin 3'-triphosphate <=> 6-Carboxy-5,6,7,8-tetrahydropterin. 7,8-Dihydroneopterin 3'-triphosphate + H2O <=> 6-Carboxy-5,6,7,8-tetrahydropterin + Acetaldehyde + Triphosphate (R09959, EC 4.1.2.50). Catalysed by 6-pyruvoyltetrahydropterin/6-carboxytetrahydropterin synthase: SAZ172_0722.
(6) 6-Carboxy-5,6,7,8-tetrahydropterin <=> 7-Carboxy-7-carbaguanine. 6-Carboxy-5,6,7,8-tetrahydropterin <=> 7-Carboxy-7-carbaguanine + Ammonia (R10002, EC 4.3.99.3). Catalysed by 7-carboxy-7-deazaguanine synthase: SAZ172_0721.
(7) 7-Carboxy-7-carbaguanine <=> 7-Cyano-7-carbaguanine. 2 ATP + Ammonia + 7-Carboxy-7-carbaguanine <=> 2 AMP + 2 Diphosphate + 7-Cyano-7-carbaguanine (R09978, EC 6.3.4.20). Catalysed by 7-cyano-7-deazaguanine synthase: queC (SAZ172_0723).
(8) 7-Cyano-7-carbaguanine <=> 7-Aminomethyl-7-carbaguanine. 7-Aminomethyl-7-carbaguanine + 2 NADP+ <=> 7-Cyano-7-carbaguanine + 2 NADPH + 2 H+ (R07605, EC 1.7.1.13). Catalysed by 7-cyano-7-deazaguanine reductase: queF (SAZ172_0739).

Shikimate pathway, phosphoenolpyruvate + erythrose-4P => chorismate (module M00022, complete in this genome):
(1) Phosphoenolpyruvate + D-Erythrose 4-phosphate <=> 2-Dehydro-3-deoxy-D-arabino-heptonate 7-phosphate. Phosphoenolpyruvate + D-Erythrose 4-phosphate + H2O <=> 2-Dehydro-3-deoxy-D-arabino-heptonate 7-phosphate + Orthophosphate (R01826, EC 2.5.1.54). Catalysed by 3-deoxy-7-phosphoheptulonate synthase / chorismate mutase: SAZ172_1751.
(2) 2-Dehydro-3-deoxy-D-arabino-heptonate 7-phosphate <=> 3-Dehydroquinate. 2-Dehydro-3-deoxy-D-arabino-heptonate 7-phosphate <=> 3-Dehydroquinate + Orthophosphate (R03083, EC 4.2.3.4). Catalysed by 3-dehydroquinate synthase: aroB (SAZ172_1478).
(3) 3-Dehydroquinate <=> 3-Dehydroshikimate. 3-Dehydroquinate <=> 3-Dehydroshikimate + H2O (R03084, EC 4.2.1.10). Catalysed by 3-dehydroquinate dehydratase I: SAZ172_0817.
(4) 3-Dehydroshikimate <=> Shikimate. Shikimate + NADP+ <=> 3-Dehydroshikimate + NADPH + H+ (R02413, EC 1.1.1.25). Catalysed by shikimate dehydrogenase: aroE (SAZ172_1608).
(5) Shikimate <=> Shikimate 3-phosphate. ATP + Shikimate <=> ADP + Shikimate 3-phosphate (R02412, EC 2.7.1.71). Catalysed by shikimate kinase: SAZ172_1552.
(6) Shikimate 3-phosphate <=> 5-O-(1-Carboxyvinyl)-3-phosphoshikimate. Phosphoenolpyruvate + Shikimate 3-phosphate <=> Orthophosphate + 5-O-(1-Carboxyvinyl)-3-phosphoshikimate (R03460, EC 2.5.1.19). Catalysed by 3-phosphoshikimate 1-carboxyvinyltransferase: aroA (SAZ172_1477).
(7) 5-O-(1-Carboxyvinyl)-3-phosphoshikimate <=> Chorismate. 5-O-(1-Carboxyvinyl)-3-phosphoshikimate <=> Chorismate + Orthophosphate (R01714, EC 4.2.3.5). Catalysed by chorismate synthase: aroC (SAZ172_1479).

Staphyloferrin B biosynthesis, L-serine => staphyloferrin B (module M00875, complete in this genome):
(1) L-Serine <=> O-Phospho-L-serine. ATP + L-Serine <=> ADP + O-Phospho-L-serine (R12344, EC 2.7.1.225). Catalysed by L-serine kinase (ATP) / ParB family transcriptional regulator, heme-responsive regulator: sbnI (SAZ172_0135).
(2) O-Phospho-L-serine <=> N-[(2S)-2-Amino-2-carboxyethyl]-L-glutamate. O-Phospho-L-serine + L-Glutamate <=> N-[(2S)-2-Amino-2-carboxyethyl]-L-glutamate + Orthophosphate (R11705, EC 2.5.1.140). Catalysed by N-(2-amino-2-carboxyethyl)-L-glutamate synthase: sbnA (SAZ172_0127).
(3) N-[(2S)-2-Amino-2-carboxyethyl]-L-glutamate <=> L-2,3-Diaminopropanoate. N-[(2S)-2-Amino-2-carboxyethyl]-L-glutamate + NAD+ + H2O <=> 2-Oxoglutarate + L-2,3-Diaminopropanoate + NADH + H+ (R11655, EC 1.5.1.51). Catalysed by N-[(2S)-2-amino-2-carboxyethyl]-L-glutamate dehydrogenase: sbnB (SAZ172_0128).
(4) L-2,3-Diaminopropanoate + Citrate <=> 2-[(L-Alanin-3-ylcarbamoyl)methyl]-2-hydroxybutanedioate. ATP + L-2,3-Diaminopropanoate + Citrate <=> AMP + Diphosphate + 2-[(L-Alanin-3-ylcarbamoyl)methyl]-2-hydroxybutanedioate (R12308, EC 6.3.2.54). Catalysed by L-2,3-diaminopropanoate---citrate ligase: sbnE (SAZ172_0131).
(5) 2-[(L-Alanin-3-ylcarbamoyl)methyl]-2-hydroxybutanedioate <=> 2-[(2-Aminoethylcarbamoyl)methyl]-2-hydroxybutanedioate. 2-[(L-Alanin-3-ylcarbamoyl)methyl]-2-hydroxybutanedioate <=> 2-[(2-Aminoethylcarbamoyl)methyl]-2-hydroxybutanedioate + CO2 (R12309, EC 4.1.1.117). Catalysed by 2-[(L-alanin-3-ylcarbamoyl)methyl]-2-hydroxybutanedioate decarboxylase: sbnH (SAZ172_0134).
(6) 2-[(2-Aminoethylcarbamoyl)methyl]-2-hydroxybutanedioate <=> 2-[(L-Alanin-3-ylcarbamoyl)methyl]-3-(2-aminoethylcarbamoyl)-2-hydroxypropanoate. ATP + 2-[(2-Aminoethylcarbamoyl)methyl]-2-hydroxybutanedioate + L-2,3-Diaminopropanoate <=> AMP + Diphosphate + 2-[(L-Alanin-3-ylcarbamoyl)methyl]-3-(2-aminoethylcarbamoyl)-2-hydroxypropanoate (R12311, EC 6.3.2.55). Catalysed by 2-[(L-alanin-3-ylcarbamoyl)methyl]-3-(2-aminoethylcarbamoyl)-2-hydroxypropanoate/diaminobutyryl-citryl-ethanolamine synthase: sbnF (SAZ172_0132).
(7) 2-[(L-Alanin-3-ylcarbamoyl)methyl]-3-(2-aminoethylcarbamoyl)-2-hydroxypropanoate <=> Staphyloferrin B. ATP + 2-[(L-Alanin-3-ylcarbamoyl)methyl]-3-(2-aminoethylcarbamoyl)-2-hydroxypropanoate + 2-Oxoglutarate <=> AMP + Diphosphate + Staphyloferrin B (R12312, EC 6.3.2.56). Catalysed by staphyloferrin B/achromobactin synthase: sbnC (SAZ172_0129).

UDP-MurNAc biosynthesis, Fru-6P => UDP-MurNAc (module M00995, complete in this genome):
(1) D-Fructose 6-phosphate <=> D-Glucosamine 6-phosphate. L-Glutamine + D-Fructose 6-phosphate <=> L-Glutamate + D-Glucosamine 6-phosphate (R00768, EC 2.6.1.16). Catalysed by glutamine---fructose-6-phosphate transaminase (isomerizing): glmS (SAZ172_2256).
(2) D-Glucosamine 6-phosphate <=> alpha-D-Glucosamine 1-phosphate. alpha-D-Glucosamine 1-phosphate <=> D-Glucosamine 6-phosphate (R02060, EC 5.4.2.10). Catalysed by phosphoglucosamine mutase: SAZ172_2262.
(3) alpha-D-Glucosamine 1-phosphate <=> N-Acetyl-alpha-D-glucosamine 1-phosphate. Acetyl-CoA + alpha-D-Glucosamine 1-phosphate <=> CoA + N-Acetyl-alpha-D-glucosamine 1-phosphate (R05332, EC 2.3.1.157). Catalysed by bifunctional UDP-N-acetylglucosamine pyrophosphorylase / glucosamine-1-phosphate N-acetyltransferase: gcaD (SAZ172_0501).
(4) N-Acetyl-alpha-D-glucosamine 1-phosphate <=> UDP-N-acetyl-alpha-D-glucosamine. UTP + N-Acetyl-alpha-D-glucosamine 1-phosphate <=> Diphosphate + UDP-N-acetyl-alpha-D-glucosamine (R00416, EC 2.7.7.23). Catalysed by bifunctional UDP-N-acetylglucosamine pyrophosphorylase / glucosamine-1-phosphate N-acetyltransferase: gcaD.
(5) UDP-N-acetyl-alpha-D-glucosamine <=> UDP-N-acetyl-3-(1-carboxyvinyl)-D-glucosamine. Phosphoenolpyruvate + UDP-N-acetyl-alpha-D-glucosamine <=> UDP-N-acetyl-3-(1-carboxyvinyl)-D-glucosamine + Orthophosphate (R00660, EC 2.5.1.7). Catalysed by UDP-N-acetylglucosamine 1-carboxyvinyltransferase: murA1 (SAZ172_2204), murA2 (SAZ172_2228).
(6) UDP-N-acetyl-3-(1-carboxyvinyl)-D-glucosamine <=> UDP-N-acetylmuramate. UDP-N-acetylmuramate + NAD+ <=> UDP-N-acetyl-3-(1-carboxyvinyl)-D-glucosamine + NADH + H+ (R03191, EC 1.3.1.98). Catalysed by UDP-N-acetylmuramate dehydrogenase: murB (SAZ172_0748). Alternatively: UDP-N-acetylmuramate + NADP+ <=> UDP-N-acetyl-3-(1-carboxyvinyl)-D-glucosamine + NADPH + H+ (R03192, EC 1.3.1.98). Catalysed by UDP-N-acetylmuramate dehydrogenase: murB.

Tryptophan biosynthesis, chorismate => tryptophan (module M00023, complete in this genome):
(1) Chorismate <=> Anthranilate. Chorismate + Ammonia <=> Anthranilate + Pyruvate + H2O (R00985, EC 4.1.3.27). Catalysed by anthranilate synthase component I: trpE (SAZ172_1378); anthranilate synthase component II: trpG (SAZ172_1379). Alternatively: Chorismate + L-Glutamine <=> Anthranilate + Pyruvate + L-Glutamate (R00986, EC 4.1.3.27). Catalysed by anthranilate synthase component I: trpE; anthranilate synthase component II: trpG.
(2) Anthranilate <=> N-(5-Phospho-D-ribosyl)anthranilate. N-(5-Phospho-D-ribosyl)anthranilate + Diphosphate <=> Anthranilate + 5-Phospho-alpha-D-ribose 1-diphosphate (R01073, EC 2.4.2.18). Catalysed by anthranilate phosphoribosyltransferase: trpD (SAZ172_1380).
(3) N-(5-Phospho-D-ribosyl)anthranilate <=> 1-(2-Carboxyphenylamino)-1-deoxy-D-ribulose 5-phosphate (R03509, EC 5.3.1.24). Catalysed by phosphoribosylanthranilate isomerase: trpF (SAZ172_1382).
(4) 1-(2-Carboxyphenylamino)-1-deoxy-D-ribulose 5-phosphate <=> Indoleglycerol phosphate. 1-(2-Carboxyphenylamino)-1-deoxy-D-ribulose 5-phosphate <=> Indoleglycerol phosphate + CO2 + H2O (R03508, EC 4.1.1.48). Catalysed by indole-3-glycerol phosphate synthase: trpC (SAZ172_1381).
(5) Indoleglycerol phosphate <=> L-Tryptophan. L-Serine + Indoleglycerol phosphate <=> L-Tryptophan + D-Glyceraldehyde 3-phosphate + H2O (R02722, EC 4.2.1.20). Catalysed by tryptophan synthase alpha chain: trpA (SAZ172_1384); tryptophan synthase beta chain: trpB (SAZ172_1383).

Guanine ribonucleotide biosynthesis, IMP => GDP,GTP (module M00050, complete in this genome):
(1) IMP <=> Xanthosine 5'-phosphate. IMP + NAD+ + H2O <=> Xanthosine 5'-phosphate + NADH + H+ (R01130, EC 1.1.1.205). Catalysed by IMP dehydrogenase: guaB (SAZ172_0391).
(2) Xanthosine 5'-phosphate <=> GMP. ATP + Xanthosine 5'-phosphate + Ammonia <=> AMP + Diphosphate + GMP (R01230, EC 6.3.5.2). Catalysed by GMP synthase (glutamine-hydrolysing): guaA (SAZ172_0392). Alternatively: ATP + Xanthosine 5'-phosphate + L-Glutamine + H2O <=> AMP + Diphosphate + GMP + L-Glutamate (R01231, EC 6.3.5.2). Catalysed by GMP synthase (glutamine-hydrolysing): guaA.
(3) GMP <=> GDP. ATP + GMP <=> ADP + GDP (R00332, EC 2.7.4.8). Catalysed by guanylate kinase: gmk (SAZ172_1213).
(4) GDP <=> GTP. ATP + GDP <=> ADP + GTP (R00330, EC 2.7.4.6). Catalysed by nucleoside-diphosphate kinase: ndk.

Pyrimidine ribonucleotide biosynthesis, UMP => UDP/UTP,CDP/CTP (module M00052, complete in this genome):
(1) UMP <=> UDP. ATP + UMP <=> ADP + UDP (R00158, EC 2.7.4.22). Catalysed by uridylate kinase: pyrH (SAZ172_1262).
(2) UDP <=> UTP. ATP + UDP <=> ADP + UTP (R00156, EC 2.7.4.6). Catalysed by nucleoside-diphosphate kinase: ndk.
(3) UTP <=> CTP. ATP + UTP + Ammonia <=> ADP + Orthophosphate + CTP (R00571, EC 6.3.4.2). Catalysed by CTP synthase: pyrG (SAZ172_2231). Alternatively: ATP + UTP + L-Glutamine + H2O <=> ADP + Orthophosphate + CTP + L-Glutamate (R00573, EC 6.3.4.2). Catalysed by CTP synthase: pyrG.
(4) CTP <=> CDP. ATP + CDP <=> ADP + CTP (R00570, EC 2.7.4.6). Catalysed by nucleoside-diphosphate kinase: ndk.

Pantothenate biosynthesis, valine/L-aspartate => pantothenate (module M00119, complete in this genome):
(1) L-Valine <=> 3-Methyl-2-oxobutanoic acid. Reaction R01214 (SAZ172_0556), as in step 5 of module M00019.
(2) 3-Methyl-2-oxobutanoic acid <=> 2-Dehydropantoate. 5,10-Methylenetetrahydrofolate + 3-Methyl-2-oxobutanoic acid + H2O <=> Tetrahydrofolate + 2-Dehydropantoate (R01226, EC 2.1.2.11). Catalysed by 3-methyl-2-oxobutanoate hydroxymethyltransferase: panB (SAZ172_2717).
(3) 2-Dehydropantoate <=> (R)-Pantoate. (R)-Pantoate + NADP+ <=> 2-Dehydropantoate + NADPH + H+ (R02472, EC 1.1.1.169). Catalysed by 2-dehydropantoate 2-reductase: SAZ172_2547, SAZ172_2718.
(4) New starting compound: L-Aspartate <=> beta-Alanine. L-Aspartate <=> beta-Alanine + CO2 (R00489, EC 4.1.1.11). Catalysed by aspartate 1-decarboxylase: panD (SAZ172_2715).
(5) (R)-Pantoate + beta-Alanine <=> Pantothenate. ATP + (R)-Pantoate + beta-Alanine <=> AMP + Diphosphate + Pantothenate (R02473, EC 6.3.2.1). Catalysed by pantoate--beta-alanine ligase: panC (SAZ172_2716).

Coenzyme A biosynthesis, pantothenate => CoA (module M00120, complete in this genome):
(1) Pantothenate <=> D-4'-Phosphopantothenate. ATP + Pantothenate <=> ADP + D-4'-Phosphopantothenate (R03018, EC 2.7.1.33). Catalysed by type II pantothenate kinase: coaW (SAZ172_2234).
(2) D-4'-Phosphopantothenate <=> (R)-4'-Phosphopantothenoyl-L-cysteine. CTP + D-4'-Phosphopantothenate + L-Cysteine <=> CMP + Diphosphate + (R)-4'-Phosphopantothenoyl-L-cysteine (R04231, EC 6.3.2.5). Catalysed by phosphopantothenoylcysteine decarboxylase / phosphopantothenate---cysteine ligase: SAZ172_1215.
(3) (R)-4'-Phosphopantothenoyl-L-cysteine <=> Pantetheine 4'-phosphate. (R)-4'-Phosphopantothenoyl-L-cysteine <=> Pantetheine 4'-phosphate + CO2 (R03269, EC 4.1.1.36). Catalysed by phosphopantothenoylcysteine decarboxylase / phosphopantothenate---cysteine ligase: SAZ172_1215.
(4) Pantetheine 4'-phosphate <=> Dephospho-CoA. ATP + Pantetheine 4'-phosphate <=> Diphosphate + Dephospho-CoA (R03035, EC 2.7.7.3). Catalysed by pantetheine-phosphate adenylyltransferase: coaD (SAZ172_1063).
(5) Dephospho-CoA <=> CoA. ATP + Dephospho-CoA <=> ADP + CoA (R00130, EC 2.7.1.24). Catalysed by dephospho-CoA kinase: coaE (SAZ172_1699).

Biotin biosynthesis, pimeloyl-ACP/CoA => biotin (module M00123, complete in this genome):
(1) Pimeloyl-[acyl-carrier protein] <=> 8-Amino-7-oxononanoate. Pimeloyl-[acyl-carrier protein] + L-Alanine <=> 8-Amino-7-oxononanoate + Acyl-carrier protein + CO2 (R10124, EC 2.3.1.47). Catalysed by 8-amino-7-oxononanoate synthase: SAZ172_2529.
(2) New starting compound: Pimeloyl-CoA <=> 8-Amino-7-oxononanoate. Pimeloyl-CoA + L-Alanine <=> 8-Amino-7-oxononanoate + CoA + CO2 (R03210, EC 2.3.1.47). Catalysed by 8-amino-7-oxononanoate synthase: SAZ172_2529.
(3) 8-Amino-7-oxononanoate <=> 7,8-Diaminononanoate. S-Adenosyl-L-methionine + 8-Amino-7-oxononanoate <=> S-Adenosyl-4-methylthio-2-oxobutanoate + 7,8-Diaminononanoate (R03231, EC 2.6.1.62). Catalysed by adenosylmethionine---8-amino-7-oxononanoate aminotransferase: bioA (SAZ172_2531).
(4) 7,8-Diaminononanoate <=> Dethiobiotin. ATP + 7,8-Diaminononanoate + CO2 <=> ADP + Orthophosphate + Dethiobiotin (R03182, EC 6.3.3.3). Catalysed by dethiobiotin synthetase: bioD (SAZ172_2532).
(5) Dethiobiotin <=> Biotin. Dethiobiotin + Sulfur donor + 2 S-Adenosyl-L-methionine + 2 e- + 2 H+ <=> Biotin + 2 L-Methionine + 2 5'-Deoxyadenosine (R01078, EC 2.8.1.6). Catalysed by biotin synthase: bioB (SAZ172_2530).

Molybdenum cofactor biosynthesis, GTP => molybdenum cofactor (module M00880, complete in this genome):
(1) GTP <=> (8S)-3',8-Cyclo-7,8-dihydroguanosine 5'-triphosphate. GTP + S-Adenosyl-L-methionine + Reduced acceptor <=> (8S)-3',8-Cyclo-7,8-dihydroguanosine 5'-triphosphate + 5'-Deoxyadenosine + L-Methionine + Acceptor (R09394, EC 4.1.99.22). Catalysed by GTP 3',8-cyclase: moaA (SAZ172_2369).
(2) (8S)-3',8-Cyclo-7,8-dihydroguanosine 5'-triphosphate <=> Precursor Z. (8S)-3',8-Cyclo-7,8-dihydroguanosine 5'-triphosphate + H2O <=> Precursor Z + Diphosphate (R11372, EC 4.6.1.17). Catalysed by cyclic pyranopterin monophosphate synthase: moaC (SAZ172_2375).
(3) Precursor Z <=> Molybdopterin. Precursor Z + 2 Thiocarboxy-[sulfur-carrier protein] <=> Molybdopterin + 2 Sulfur-carrier protein (R09395, EC 2.8.1.12). Catalysed by molybdopterin synthase catalytic subunit: moaE (SAZ172_2372).
(4) Molybdopterin <=> Adenylated molybdopterin. ATP + Molybdopterin <=> Diphosphate + Adenylated molybdopterin (R09726, EC 2.7.7.75). Catalysed by molybdopterin adenylyltransferase: moaB (SAZ172_2376).
(5) Adenylated molybdopterin <=> Molybdoenzyme molybdenum cofactor. Adenylated molybdopterin + Molybdate <=> Molybdoenzyme molybdenum cofactor + AMP + H2O (R09735, EC 2.10.1.1). Catalysed by molybdopterin molybdotransferase: moeA (SAZ172_2374).

Staphyloxanthin biosynthesis, bacteria, farnesyl-PP => staphyloxanthin (module M01038, complete in this genome):
(1) trans,trans-Farnesyl diphosphate <=> Presqualene diphosphate. 2 trans,trans-Farnesyl diphosphate <=> Diphosphate + Presqualene diphosphate (R00702, EC 2.5.1.96). Catalysed by 4,4'-diapophytoene synthase: crtM (SAZ172_2662).
(2) Presqualene diphosphate <=> 4,4'-Diapophytoene. Presqualene diphosphate <=> 4,4'-Diapophytoene + Diphosphate (R09793, EC 2.5.1.96). Catalysed by 4,4'-diapophytoene synthase: crtM.
(3) 4,4'-Diapophytoene <=> 4,4'-Diaponeurosporene. 4,4'-Diapophytoene + 3 FAD <=> 4,4'-Diaponeurosporene + 3 FADH2 (R07653, EC 1.3.8.2). Catalysed by 4,4'-diapophytoene desaturase: crtN (SAZ172_2661).
(4) 4,4'-Diaponeurosporene <=> 4,4'-Diaponeurosporen-4-al. 4,4'-Diaponeurosporene + 2 Reduced acceptor + 2 Oxygen <=> 4,4'-Diaponeurosporen-4-al + 2 Acceptor + 3 H2O (R09727, EC 1.14.99.44). Catalysed by diapolycopene oxygenase: SAZ172_2664.
(5) 4,4'-Diaponeurosporen-4-al <=> 4,4'-Diaponeurosporenic acid. 4,4'-Diaponeurosporen-4-al + Reduced acceptor + Oxygen <=> 4,4'-Diaponeurosporenic acid + Acceptor + H2O (R09728, EC 1.2.99.-). Catalysed by 4,4'-diapolycopenoate synthase / 4,4'-diaponeurosporenal dehydrogenase: SAZ172_1934; diapolycopene oxygenase: SAZ172_2664.
(6) 4,4'-Diaponeurosporenic acid <=> Glucosyl-4,4'-diaponeurosporenoate (R07655, EC 2.4.1.-). Catalysed by 4,4'-diaponeurosporenoate glycosyltransferase: SAZ172_2663.
(7) Glucosyl-4,4'-diaponeurosporenoate <=> Staphyloxanthin (R07656, EC 2.3.1.-). Catalysed by glycosyl-4,4'-diaponeurosporenoate acyltransferase: SAZ172_2665.

Adenine ribonucleotide biosynthesis, IMP => ADP,ATP (module M00049, complete in this genome):
(1) IMP <=> N6-(1,2-Dicarboxyethyl)-AMP. GTP + IMP + L-Aspartate <=> GDP + Orthophosphate + N6-(1,2-Dicarboxyethyl)-AMP (R01135, EC 6.3.4.4). Catalysed by adenylosuccinate synthase: purA (SAZ172_0017).
(2) N6-(1,2-Dicarboxyethyl)-AMP <=> AMP. N6-(1,2-Dicarboxyethyl)-AMP <=> Fumarate + AMP (R01083, EC 4.3.2.2). Catalysed by adenylosuccinate lyase: purB.
(3) AMP <=> ADP. ATP + AMP <=> 2 ADP (R00127, EC 2.7.4.3). Catalysed by adenylate kinase: adk (SAZ172_2328).
(4) ADP <=> ATP. ATP + NDP <=> ADP + Nucleoside triphosphate (R00331, EC 2.7.4.6). Catalysed by nucleoside-diphosphate kinase: ndk.

C1-unit interconversion, prokaryotes (module M00140, complete in this genome):
(1) Tetrahydrofolate <=> 5,10-Methylenetetrahydrofolate. 5,10-Methylenetetrahydrofolate + Glycine + H2O <=> Tetrahydrofolate + L-Serine (R00945, EC 2.1.2.1). Catalysed by glycine hydroxymethyltransferase: glyA (SAZ172_2217).
(2) 5,10-Methylenetetrahydrofolate <=> 5,10-Methenyltetrahydrofolate. 5,10-Methylenetetrahydrofolate + NADP+ <=> 5,10-Methenyltetrahydrofolate + NADPH (R01220, EC 1.5.1.5). Catalysed by methylenetetrahydrofolate dehydrogenase (NADP+) / methenyltetrahydrofolate cyclohydrolase: folD (SAZ172_1003).
(3) 5,10-Methenyltetrahydrofolate <=> 10-Formyltetrahydrofolate. 5,10-Methenyltetrahydrofolate + H2O <=> 10-Formyltetrahydrofolate + H+ (R01655, EC 3.5.4.9). Catalysed by methylenetetrahydrofolate dehydrogenase (NADP+) / methenyltetrahydrofolate cyclohydrolase: folD.
(4) 10-Formyltetrahydrofolate <=> Tetrahydrofolate. Tetrahydrofolate + Formate + ATP <=> ADP + Orthophosphate + 10-Formyltetrahydrofolate (R00943, EC 6.3.4.3). Catalysed by formate--tetrahydrofolate ligase: fhs (SAZ172_1745).

Formaldehyde assimilation, ribulose monophosphate pathway (module M00345, complete in this genome):
(1) D-Ribulose 5-phosphate + Formaldehyde <=> D-arabino-Hex-3-ulose 6-phosphate (R05338, EC 4.1.2.43). Catalysed by 3-hexulose-6-phosphate synthase: SAZ172_0572.
(2) D-arabino-Hex-3-ulose 6-phosphate <=> D-Fructose 6-phosphate (R05339, EC 5.3.1.27). Catalysed by 6-phospho-3-hexuloisomerase: SAZ172_0573.
(3) D-Fructose 6-phosphate <=> D-Fructose 1,6-bisphosphate. Reaction R00756 (pfkA), as in step 3 of module M00001.
(4) D-Fructose 1,6-bisphosphate <=> D-Glyceraldehyde 3-phosphate. Reaction R01068 (fda, SAZ172_2229), as in step 4 of module M00001.

Histidine degradation, histidine => N-formiminoglutamate => glutamate (module M00045, complete in this genome):
(1) L-Histidine <=> Urocanate. L-Histidine <=> Urocanate + Ammonia (R01168, EC 4.3.1.3). Catalysed by histidine ammonia-lyase: hutH (SAZ172_0008).
(2) Urocanate <=> 4-Imidazolone-5-propanoate. 4-Imidazolone-5-propanoate <=> Urocanate + H2O (R02914, EC 4.2.1.49). Catalysed by urocanate hydratase: hutU (SAZ172_2433).
(3) 4-Imidazolone-5-propanoate <=> N-Formimino-L-glutamate. 4-Imidazolone-5-propanoate + H2O <=> N-Formimino-L-glutamate (R02288, EC 3.5.2.7). Catalysed by imidazolonepropionase: hutI (SAZ172_2432).
(4) N-Formimino-L-glutamate <=> N-Formyl-L-glutamate. Reaction R02286. No gene is listed for this step.
(5) N-Formyl-L-glutamate <=> L-Glutamate. Reaction R00525. No gene is listed for this step.
* Alternative to steps 4-5: N-Formimino-L-glutamate <=> L-Glutamate. N-Formimino-L-glutamate + H2O <=> L-Glutamate + Formamide (R02285, EC 3.5.3.8). Catalysed by formiminoglutamase: SAZ172_2436.

Glycine cleavage system (module M00621, complete in this genome):
(1) Glycine + Lipoylprotein <=> [Protein]-S8-aminomethyldihydrolipoyllysine + CO2 (R03425, EC 1.4.4.2). Catalysed by glycine cleavage system P protein (glycine dehydrogenase) subunit 1: SAZ172_1550; glycine cleavage system P protein (glycine dehydrogenase) subunit 2: SAZ172_1549.
(2) [Protein]-S8-aminomethyldihydrolipoyllysine + Tetrahydrofolate <=> Dihydrolipoylprotein + 5,10-Methylenetetrahydrofolate + Ammonia (R04125, EC 2.1.2.10). Catalysed by glycine cleavage system T protein (aminomethyltransferase): gcvT (SAZ172_1551).
(3) Dihydrolipoylprotein <=> Lipoylprotein. Dihydrolipoylprotein + NAD+ <=> Lipoylprotein + NADH + H+ (R03815, EC 1.8.1.4). Catalysed by dihydrolipoyl dehydrogenase: pdhD, bfmBC.
(4) From the substrate of step 2: Glycine + Tetrahydrofolate <=> Ammonia + 5,10-Methylenetetrahydrofolate. Glycine + Tetrahydrofolate + NAD+ <=> 5,10-Methylenetetrahydrofolate + Ammonia + CO2 + NADH + H+ (R01221, EC 1.4.1.27). Catalysed by glycine cleavage system P protein (glycine dehydrogenase) subunit 1: SAZ172_1550; glycine cleavage system P protein (glycine dehydrogenase) subunit 2: SAZ172_1549; dihydrolipoyl dehydrogenase: pdhD, bfmBC; glycine cleavage system T protein (aminomethyltransferase): gcvT; glycine cleavage system H protein: gcvH (SAZ172_0821).

Leucine biosynthesis, 2-oxoisovalerate => 2-oxoisocaproate (module M00432, complete in this genome):
(1) 3-Methyl-2-oxobutanoic acid + Acetyl-CoA <=> alpha-Isopropylmalate. alpha-Isopropylmalate + CoA <=> Acetyl-CoA + 3-Methyl-2-oxobutanoic acid + H2O (R01213, EC 2.3.3.13). Catalysed by 2-isopropylmalate synthase: SAZ172_0917, leuA (SAZ172_2162).
(2) alpha-Isopropylmalate => (2R,3S)-3-Isopropylmalate. alpha-Isopropylmalate <=> 2-Isopropylmaleate + H2O (R03968, EC 4.2.1.33). Catalysed by 3-isopropylmalate/(R)-2-methylmalate dehydratase large subunit: leuC (SAZ172_2164); 3-isopropylmalate/(R)-2-methylmalate dehydratase small subunit: leuD (SAZ172_2165). Then: (2R,3S)-3-Isopropylmalate <=> 2-Isopropylmaleate + H2O (R04001, EC 4.2.1.33). Catalysed by 3-isopropylmalate/(R)-2-methylmalate dehydratase large subunit: leuC; 3-isopropylmalate/(R)-2-methylmalate dehydratase small subunit: leuD.
(3) (2R,3S)-3-Isopropylmalate <=> 4-Methyl-2-oxopentanoate. (2R,3S)-3-Isopropylmalate + NAD+ <=> (2S)-2-Isopropyl-3-oxosuccinate + NADH + H+ (R04426, EC 1.1.1.85). Catalysed by 3-isopropylmalate dehydrogenase: leuB (SAZ172_2163). Then: 4-Methyl-2-oxopentanoate + CO2 <=> (2S)-2-Isopropyl-3-oxosuccinate (R01652). Non-enzymatic.

Fatty acid biosynthesis, initiation (module M00082, complete in this genome):
(1) Acetyl-CoA <=> Malonyl-CoA. ATP + Acetyl-CoA + HCO3- <=> ADP + Orthophosphate + Malonyl-CoA (R00742, EC 6.4.1.2). Catalysed by acetyl-CoA carboxylase, biotin carboxylase subunit: accC (SAZ172_1541), SAZ172_1619; acetyl-CoA carboxylase carboxyl transferase subunit alpha: accA (SAZ172_1713); acetyl-CoA carboxylase carboxyl transferase subunit beta: accD (SAZ172_1714); acetyl-CoA carboxylase biotin carboxyl carrier protein: accB (SAZ172_1542), SAZ172_1620.
(2) Malonyl-CoA <=> Malonyl-[acyl-carrier protein]. Malonyl-CoA + Acyl-carrier protein <=> CoA + Malonyl-[acyl-carrier protein] (R01626, EC 2.3.1.39). Catalysed by [acyl-carrier-protein] S-malonyltransferase: fabD (SAZ172_1234).
(3) From the substrate of step 1: Acetyl-CoA <=> Acetyl-[acyl-carrier protein]. Reaction R01624. No gene is listed for this step.
(4) Acetyl-[acyl-carrier protein] + Malonyl-[acyl-carrier protein] <=> Acetoacetyl-[acp]. Reaction R04355 (fabF), as in step 1 of module M00083.
